GCF_001423465 (apachecolab/GEM-Generation-Pipeline): Transport, Outer Membrane
Organism: an organism or community that the file does not name
96 reactions and 31 genes.
The model file names no subsystems; reactions are grouped by the subsystem or pathway that their identifiers have in BiGG, VMH, KEGG or MetaCyc, so a group may be only a fragment of its pathway.

1. 2 5 diketo D gluconate transport via diffusion  extracellular to periplasm
   2,5-diketo-D-gluconate [extracellular space] <-> 2,5-diketo-D-gluconate [periplasm]

2. 3-methylbutanoic acid transport via diffusion (extracellular to periplasm)
   3-Methylbutanoic acid [extracellular space] <-> 3-Methylbutanoic acid [periplasm]
   Genes: WP_056842214.1 or WP_056843814.1

3. 3OXOADPt LPAREN ex RPAREN
   3-Oxoadipate [extracellular space] <-> 3-Oxoadipate [periplasm]

4. Protocatechuate outher membrane transport
   3,4-Dihydroxybenzoate [extracellular space] <-> 3,4-Dihydroxybenzoate [periplasm]

5. 4-hydroxybenzaldehyde transport via diffusion (extracellular to periplasm)
   4-Hydroxybenzaldehyde [extracellular space] <-> 4-Hydroxybenzaldehyde [periplasm]
   Genes: WP_056842214.1 or WP_056843814.1

6. 4-Hydroxybenzoate transport (extracellular)
   4-Hydroxybenzoate [extracellular space] <-> 4-Hydroxybenzoate [periplasm]
   Genes: WP_056842214.1 or WP_056843814.1 or WP_056845096.1

7. D amino valeric acid transport via diffusion  extracellular to periplasm
   5-Aminopentanoate [extracellular space] <-> 5-Aminopentanoate [periplasm]

8. 6 acetylthiohexanoic acid transport via diffusion  extracellular to periplasm
   6 acetylthiohexanoic acid [extracellular space] -> 6 acetylthiohexanoic acid [periplasm]
   Genes: WP_056843121.1

9. Nicotinic acid transport
   6-Hydroxynicotinate [extracellular space] <-> 6-Hydroxynicotinate [periplasm]

10. Adenosine transport via diffusion (extracellular to periplasm)
   Adenosine [extracellular space] <-> Adenosine [periplasm]
   Genes: WP_056842258.1

11. L Alaninylhistidine transport via diffusion  extracellular to periplasm
   L alaninylhistidine [extracellular space] <-> L alaninylhistidine [periplasm]
   Genes: WP_236707133.1

12. L Alaninylleucine transport via diffusion  extracellular to periplasm
   L alaninylleucine [extracellular space] <-> L alaninylleucine [periplasm]
   Genes: WP_236707133.1

13. L Alaninylthreonine transport via diffusion  extracellular to periplasm
   L alaninylthreonine [extracellular space] <-> L alaninylthreonine [periplasm]
   Genes: WP_236707133.1

14. L Alaninyltryptophan transport via diffusion  extracellular to periplasm
   L alaninyltryptophan [extracellular space] <-> L alaninyltryptophan [periplasm]
   Genes: WP_236707133.1

15. Ampicilin transport  extracellular
   Ampicillin [extracellular space] <-> Ampicillin [periplasm]

16. Arsenate transporter (extracellular to periplasm)
   Arsenate [extracellular space] <-> Arsenate [periplasm]
   Genes: WP_056842214.1 or WP_056843814.1

17. Beta alanyl L alanine transport via diffusion  extracellular to periplasm
   Beta alanylL alanine [extracellular space] <-> Beta alanylL alanine [periplasm]
   Genes: WP_236707133.1

18. Beta alanyl beta alanine transport via diffusion  extracellular to periplasm
   Beta alanyl beta alanine [extracellular space] <-> Beta alanyl beta alanine [periplasm]
   Genes: WP_236707133.1

19. Beta alanyl L glycine transport via diffusion  extracellular to periplasm
   Beta alanylL glycine [extracellular space] <-> Beta alanylL glycine [periplasm]
   Genes: WP_236707133.1

20. L Histidinylglycine transport via diffusion  extracellular to periplasm
   Beta alanylL leucine [extracellular space] <-> Beta alanylL leucine [periplasm]
   Genes: WP_236707133.1

21. Beta Alaninamide transport via diffusion  extracellular to periplasm
   Beta Alaninamide [extracellular space] <-> Beta Alaninamide [periplasm]
   Genes: WP_236707133.1

22. Benzoate transport via diffusion (extracellular to periplasm)
   Benzoate [extracellular space] <-> Benzoate [periplasm]
   Genes: WP_056842214.1 or WP_056843814.1

23. L Carnosine transport via diffusion  extracellular to periplasm
   L-Carnosine [extracellular space] <-> L-Carnosine [periplasm]
   Genes: WP_236707133.1

24. Cinnamic acid transport  diffusion  extra organism
   Trans-Cinnamate [extracellular space] <-> Trans-Cinnamate [periplasm]

25. Chloramphenicol transport via TolC system
   Chloramphenicol [periplasm] + H+ [periplasm] -> Chloramphenicol [extracellular space] + H+ [cytosol]
   Genes: (WP_049860586.1 and WP_049860588.1 and WP_056845025.1) or (WP_049862073.1 and WP_056842553.1 and WP_056842554.1) or (WP_049862073.1 and WP_056842553.1 and WP_056842555.1) or (WP_056845097.1 and WP_056845098.1 and WP_056845099.1)

26. Co transport via diffusion (extracellular to periplasm)
   Carbon monoxide [extracellular space] <-> Carbon monoxide [periplasm]
   Genes: none (spontaneous)

27. Creatinine transport via diffusion  extracellular to periplasm
   Creatinine [extracellular space] <-> Creatinine [periplasm]

28. Cupper transport via ton system  extracellular
   Copper [extracellular space] + H+ [periplasm] -> Copper [periplasm] + H+ [cytosol]
   Genes: WP_043192170.1 and WP_049860376.1 and WP_056844798.1

29. Deoxyadenosine transport via diffusion (extracellular to periplasm)
   Deoxyadenosine [extracellular space] <-> Deoxyadenosine [periplasm]

30. Deoxycytidine transport via diffusion (extracellular to periplasm)
   Deoxycytidine [extracellular space] <-> Deoxycytidine [periplasm]

31. Fatty acid (dodecanoate) transport via facilitated irreversible diffusion (extracellular to periplasm)
   Dodecanoate (n-C12:0) [extracellular space] -> Dodecanoate (n-C12:0) [periplasm]
   Genes: WP_056843121.1

32. D lysine transport via diffusion  extracellular to periplasm
   D-Lysine [extracellular space] <-> D-Lysine [periplasm]
   Genes: WP_049861525.1

33. Dimethylglycine transport via diffusion  extracellular to periplasm
   N,N-Dimethylglycine [extracellular space] <-> N,N-Dimethylglycine [periplasm]

34. Dimethyl sulfone transport via diffusion  extracellular to periplasm
   Dimethyl sulfone [extracellular space] <-> Dimethyl sulfone [periplasm]
   Genes: WP_056844722.1

35. D ornithine transport via diffusion  extracellular to periplasm
   D-Ornithine [extracellular space] <-> D-Ornithine [periplasm]

36. Deoxyuridine transport via diffusion (extracellular to periplasm)
   Deoxyuridine [extracellular space] <-> Deoxyuridine [periplasm]

37. D valine transport via diffusion  extracellular to periplasm
   D Valine [extracellular space] <-> D Valine [periplasm]

38. Ferric-dicitrate transport via ton system (extracellular)
   Fe(III)dicitrate [extracellular space] + H+ [periplasm] -> Fe(III)dicitrate [periplasm] + H+ [cytosol]
   Genes: WP_043187191.1 or (WP_043187191.1 and WP_049861515.1) or (WP_043192170.1 and WP_049860376.1 and WP_056844798.1) or (WP_043192170.1 and WP_049860376.1 and WP_056844164.1 and WP_056844798.1)

39. Fe-enterobactin transport via ton system (extracellular)
   Fe-enterobactin [extracellular space] + H+ [periplasm] -> Fe-enterobactin [periplasm] + H+ [cytosol]
   Genes: (WP_043187191.1 and WP_049861515.1) or (WP_043187191.1 and WP_056844099.1) or (WP_043187191.1 and WP_049861515.1 and WP_056844099.1) or (WP_043192170.1 and WP_049860376.1 and WP_056842503.1 and WP_056844798.1)

40. Ferroxamine transport via ton system (extracellular)
   Generic ferrioxamine-Fe-III [extracellular space] + H+ [periplasm] -> Generic ferrioxamine-Fe-III [periplasm] + H+ [cytosol]
   Genes: (WP_043187191.1 and WP_049861515.1) or (WP_043187191.1 and WP_056842384.1) or (WP_043187191.1 and WP_049861515.1 and WP_056842384.1) or (WP_043187191.1 and WP_049861515.1 and WP_236707113.1) or (WP_043192170.1 and WP_049860376.1 and WP_056844798.1 and WP_236707113.1)

41. Glutarate transport via diffusion  extracellular to periplasm
   Glutarate [extracellular space] <-> Glutarate [periplasm]

42. L Glycinylglutamine transport via diffusion  extracellular to periplasm
   L glycinylglutamine [extracellular space] <-> L glycinylglutamine [periplasm]
   Genes: WP_236707133.1

43. L Histidinylglycine transport via diffusion  extracellular to periplasm
   L glycinylglutamate [extracellular space] <-> L glycinylglutamate [periplasm]
   Genes: WP_236707133.1

44. L Glycinylglycine transport via diffusion  extracellular to periplasm
   Glycylglycine [extracellular space] <-> Glycylglycine [periplasm]
   Genes: WP_236707133.1

45. L Glycinylmethionine transport via diffusion  extracellular to periplasm
   L Glycinylmethionine [extracellular space] <-> L Glycinylmethionine [periplasm]
   Genes: WP_236707133.1

46. L GlyPhe transport via diffusion  extracellular to periplasm
   Glycylphenylalanine [extracellular space] <-> Glycylphenylalanine [periplasm]
   Genes: WP_236707133.1

47. L Glycinylserine transport via diffusion  extracellular to periplasm
   L glycinylserine [extracellular space] <-> L glycinylserine [periplasm]
   Genes: WP_236707133.1

48. Guanine transport via diffusion (extracellular to periplasm)
   Guanine [extracellular space] <-> Guanine [periplasm]
   Genes: WP_056842214.1 or WP_056842258.1 or WP_056843814.1

49. S 3 Hydroxyacetylthio acid transport diffusion C40  extracellularperiplasm
   3 Hydroxy 4 acetylthiobutanoic acid [periplasm] <-> 3 Hydroxy 4 acetylthiobutanoic acid [extracellular space]

50. Bicarbonate transport via diffusion (extracellular to periplasm)
   Bicarbonate [extracellular space] <-> Bicarbonate [periplasm]

51. Hexadecanoate transport via facilitated irreversible diffusion (extracellular to periplasm)
   Hexadecanoate (n-C16:0) [extracellular space] -> Hexadecanoate (n-C16:0) [periplasm]
   Genes: WP_056843121.1

52. Hexadecenoate transport via facilitated irreversible diffusion (extracellular to periplasm)
   Hexadecenoate (n-C16:1) [extracellular space] -> Hexadecenoate (n-C16:1) [periplasm]
   Genes: WP_056843121.1

53. L Histidinylglycine transport via diffusion  extracellular to periplasm
   L histidinylglycine [extracellular space] <-> L histidinylglycine [periplasm]
   Genes: WP_236707133.1

54. L Histidinylhistidine transport via diffusion  extracellular to periplasm
   L histidinylhistidine [extracellular space] <-> L histidinylhistidine [periplasm]
   Genes: WP_236707133.1

55. Heptanoate transport via diffusion  extracellular to periplasm
   Heptanoate [extracellular space] -> Heptanoate [periplasm]
   Genes: WP_056843121.1

56. Indole 3 acetate transport  exterior
   Indole 3 acetate [periplasm] <-> Indole 3 acetate [extracellular space]

57. Inosine transport via diffusion (extracellular to periplasm)
   Inosine [extracellular space] <-> Inosine [periplasm]
   Genes: WP_056842258.1

58. L-cysteate transport via ABC system  (extracellular to periplasm)
   L-Cysteate [extracellular space] <-> L-Cysteate [periplasm]
   Genes: WP_056842214.1 or WP_056843814.1

59. Leucylleucine transport via diffusion  extracellular to periplasm
   Leucylleucine [extracellular space] <-> Leucylleucine [periplasm]
   Genes: WP_236707133.1

60. Linoleic acid  n C182  transport periplasm
   Linoleic acid (all cis C18:2) n-6 [extracellular space] -> Linoleic acid (all cis C18:2) n-6 [periplasm]
   Genes: WP_056843121.1

61. Maltohexaose transport via diffusion (extracellular to periplasm) irreversible
   Maltohexaose [extracellular space] -> Maltohexaose [periplasm]

62. MaltoseMaltotriose transport via diffusion (extracellular to periplasm) irreversible
   Maltose [extracellular space] -> Maltose [periplasm]

63. M xylene  outer membrane porin transport
   M-Xylene [extracellular space] <-> M-Xylene [periplasm]

64. Nonanoate transport via diffusion  extracellular to periplasm
   Nonanoate [extracellular space] -> Nonanoate [periplasm]
   Genes: WP_056843121.1

65. Octadecanoate transport via facilitated irreversible diffusion (extracellular to periplasm)
   Octadecanoate (n-C18:0) [extracellular space] -> Octadecanoate (n-C18:0) [periplasm]
   Genes: WP_056843121.1

66. Octadecenoate (n-C18:1) transport via facilitated irreversible diffusion (extracellular to periplasm)
   Octadecenoate (n-C18:1) [extracellular space] -> Octadecenoate (n-C18:1) [periplasm]
   Genes: WP_056843121.1

67. Oxalate:Formate antiporter (extracellular to periplasm)
   Oxalate [extracellular space] <-> Oxalate [periplasm]
   Genes: WP_056842214.1 or WP_056843814.1

68. Pentasulfonate transport via diffusion  extracellular to periplasm
   Pentanesulfonate [extracellular space] <-> Pentanesulfonate [periplasm]
   Genes: WP_056844722.1

69. 1  Phenyldecanoic acid transport via diffusion  extracellular to periplasm
   10 Phenyldecanoic acid [extracellular space] -> 10 Phenyldecanoic acid [periplasm]
   Genes: WP_056843121.1

70. 7 Phenylheptanoic acid transport via diffusion  extracellular to periplasm
   7 Phenylheptanoic acid [extracellular space] -> 7 Phenylheptanoic acid [periplasm]
   Genes: WP_056843121.1

71. 6 Phenylhexanoic transport via diffusion  extracellular to periplasm
   6 Phenylhexanoic acid [extracellular space] -> 6 Phenylhexanoic acid [periplasm]
   Genes: WP_056843121.1

72. 9 Phenylnonanoic acid transport via diffusion  extracellular to periplasm
   9 Phenylnonanoic acid [extracellular space] -> 9 Phenylnonanoic acid [periplasm]
   Genes: WP_056843121.1

73. 8 Phenyloctanoic acid transport via diffusion  extracellular to periplasm
   8 Phenyloctanoic acid [extracellular space] -> 8 Phenyloctanoic acid [periplasm]
   Genes: WP_056843121.1

74. 5 Phenylvaleric acid transport via diffusion  extracellular to periplasm
   5 phenylvaleric acid [extracellular space] -> 5 phenylvaleric acid [periplasm]
   Genes: WP_056843121.1

75. Diphosphate transporter  periplasm
   Diphosphate [extracellular space] <-> Diphosphate [periplasm]

76. Pentanoate transport via diffusion (extracellular to periplasm)
   Pentanoate [extracellular space] <-> Pentanoate [periplasm]
   Genes: WP_056842214.1 or WP_056843814.1

77. 6E  Octadec 6 enoic acid transport via facilitated irreversible diffusion  extracellular to periplasm
   Petroselaidic acid [extracellular space] -> Petroselaidic acid [periplasm]
   Genes: WP_056843121.1

78. P xylene  outer membrane porin transport
   P-methyltoluene [extracellular space] <-> P-methyltoluene [periplasm]

79. R 3 Hydroxy acid transport diffusion C40  extracellular to periplasm
   (R)-3-Hydroxybutanoate [periplasm] <-> (R)-3-Hydroxybutanoate [extracellular space]

80. R 3 Hydroxyphenyl acid transport diffusion C40  extracellularperiplasm
   3 Hydroxyphenylbutanoic acid [periplasm] <-> 3 Hydroxyphenylbutanoic acid [extracellular space]

81. R 3 Hydroxyphenyl acid transport diffusion C70  extracellularperiplasm
   3 Hydroxy 7 phenylheptanoic acid [periplasm] <-> 3 Hydroxy 7 phenylheptanoic acid [extracellular space]

82. R 3 Hydroxyphenyl acid transport diffusion C80  extracellularperiplasm
   3 Hydroxy 8 phenyloctanoic acid [periplasm] <-> 3 Hydroxy 8 phenyloctanoic acid [extracellular space]

83. Salmochelin S4 Fe III transport via ton system extracellular
   H+ [periplasm] + Salmochelin-S4-Fe-III [extracellular space] -> H+ [cytosol] + Salmochelin-S4-Fe-III [periplasm]
   Genes: (WP_043187191.1 and WP_049861515.1) or (WP_043187191.1 and WP_236707030.1) or (WP_043187191.1 and WP_049861515.1 and WP_056844099.1) or (WP_043187191.1 and WP_049861515.1 and WP_056844262.1)

84. Siroheme ton dependend transport system  extracellular to periplasm
   H+ [periplasm] + Siroheme [extracellular space] -> H+ [cytosol] + Siroheme [periplasm]
   Genes: WP_043192170.1 and WP_049860376.1 and WP_056844798.1 and WP_056844956.1

85. Trinitrotoluene transport via diffusion  extracellular to periplasm  irreversible
   2 4 6 Trinitrotoluene [extracellular space] -> 2 4 6 Trinitrotoluene [periplasm]

86. Toluene  outer membrane porin transport
   Toluene [extracellular space] <-> Toluene [periplasm]
   Genes: WP_056842214.1 or WP_056843814.1

87. Tetradecanoate transport via facilitated irreversible diffusion (extracellular to periplasm)
   Tetradecanoate (n-C14:0) [extracellular space] -> Tetradecanoate (n-C14:0) [periplasm]
   Genes: WP_056843121.1

88. Tetradecenoate transport via facilitated irreversible diffusion (extracellular to periplasm)
   Tetradecenoate (n-C14:1) [extracellular space] -> Tetradecenoate (n-C14:1) [periplasm]
   Genes: WP_056843121.1

89. Tetracycline transport via TolC system
   H+ [periplasm] + Tetracycline [periplasm] -> H+ [cytosol] + Tetracycline [extracellular space]
   Genes: (WP_049860586.1 and WP_049860588.1 and WP_056845025.1) or (WP_049862073.1 and WP_056842553.1 and WP_056842554.1) or (WP_049862073.1 and WP_056842553.1 and WP_056842555.1) or (WP_056845097.1 and WP_056845098.1 and WP_056845099.1)

90. Uridine transport via diffusion (extracellular to periplasm)
   Uridine [extracellular space] <-> Uridine [periplasm]
   Genes: WP_056842258.1

91. Vacenic acid  transport via  extracellular to periplasm
   Vaccenic acid [extracellular space] -> Vaccenic acid [periplasm]
   Genes: WP_056843121.1

92. Vanillate transport via diffusion  extracellular to periplasm
   Vanillate [extracellular space] <-> Vanillate [periplasm]
   Genes: WP_056845096.1

93. Novobiocin transport via diffusion (extracellular to periplasm)
   Novobiocin [extracellular space] <-> Novobiocin [periplasm]
   Genes: none (spontaneous)

94. Novobiocin transport via TolC system
   H+ [periplasm] + Novobiocin [periplasm] -> H+ [cytosol] + Novobiocin [extracellular space]
   Genes: (WP_049862073.1 and WP_056842553.1 and WP_056842554.1) or (WP_049862073.1 and WP_056842553.1 and WP_056842555.1)

95. Protoheme transport irreversible out via diffusion (periplasm to extracellular)
   Protoheme [periplasm] -> Protoheme [extracellular space]

96. Heme ton dependend transport system  extracellular to periplasm
   H+ [periplasm] + Protoheme [extracellular space] -> H+ [cytosol] + Protoheme [periplasm]
   Genes: WP_043192170.1 and WP_049860376.1 and WP_056844798.1 and WP_056844956.1

Genes: WP_056842214.1, WP_056843814.1, WP_056845096.1, WP_056843121.1, WP_056842258.1, WP_236707133.1, WP_049860586.1, WP_049860588.1, WP_056845025.1, WP_049862073.1, WP_056842553.1, WP_056842554.1, WP_056842555.1, WP_056845097.1, WP_056845098.1, WP_056845099.1, WP_043192170.1, WP_049860376.1, WP_056844798.1, WP_049861525.1, WP_056844722.1, WP_043187191.1, WP_049861515.1, WP_056844164.1, WP_056844099.1, WP_056842503.1, WP_056842384.1, WP_236707113.1, WP_056844956.1, WP_236707030.1, WP_056844262.1